One subsystem of HT29 (SysBioChalmers/EnzymeConstrained_humanModels), a genome-scale metabolic model of Homo sapiens: 5 reactions and 121 genes.

reaction | equation | compartment | EC | gene rule | PMID
HMR_7621 | [protein] + arginine → [protein]-L-arginine + H2O | cytosol | - | - | -
HMR_7622 | [protein]-L-arginine + H2O → [protein]-L-citrulline + NH4+ | cytosol | 3.5.3.15 | PADI1 | -
HMR_7624 | [protein]-omega-N-(ADP-D-ribosyl)-L-arginine + H2O → [protein]-L-arginine + ADP-ribose | cytosol | 3.2.2.19 | ADPRH | -
HMR_7617 | [protein]-L-tyrosine + ATP → [protein]-tyrosine-phosphate + ADP + H+ | cytosol | 2.7.10.1, 2.7.10.2, 2.7.12.1, 2.7.12.2 | (ERBB2 and EGFR) or (MAP2K2 and MAP2K1) or DYRK4 or FYN or CLK1 or MAP2K3 or STYK1 or TNK2 or ERBB3 or MAP2K4 or FGFR2 or FGFR3 or TESK2 or TXK or MAP2K7 or TYRO3 or ABL1 or PTK6 or CSK or DYRK1B or TYK2 or MET or EPHB6 or TESK1 or MAP2K6 or FRK or PTK7 or TTK or CLK4 or DYRK2 or EPHB2 or MAP2K5 or IGF1R or LMTK3 or EPHA2 or ABL2 or FER or DYRK1A or FGFR4 or JAK1 or RYK or MST1R or LMTK2 or SYK or SPRYD3 or PBK or PTK2 or INSR or PEAK1 or TNK1 or YES1 or CLK2 or CLK3 or EPHB3 or ROR1 or EPHB4 or SRC or DDR1 or PRAG1 | -
HMR_7618 | [protein]-tyrosine-phosphate + H2O → [protein]-L-tyrosine + Pi | cytosol | 3.1.3.48 | PTPN3 or PTPN21 or PTPN18 or PTPN23 or CDC14A or PTPRH or CDC14B or DUSP12 or SSH1 or PTPN4 or MTMR3 or CDKN3 or CDC25B or DUSP3 or PTPMT1 or DUSP16 or PTPN6 or PTP4A1 or EPM2A or DUSP22 or DUSP1 or DUSP4 or PTPRB or PTPN12 or STYXL1 or PTPRA or DUSP5 or DUSP6 or SSH2 or PTPRF or ACP1 or PTPN7 or DUSP11 or PTPRJ or PTPRO or PTPN14 or PTPRK or DUSP2 or PTPDC1 or EYA3 or CDC25C or DUSP23 or PTPN13 or CDC25A or DUSP7 or DUSP18 or PTPN9 or SSH3 or PTPRM or PTPN2 or PTPN11 or PTP4A2 or PTP4A3 or DUSP8 or DUSP28 or PTPN1 or CHMP4A or DUSP14 | -

Genes: ERBB2, EGFR, MAP2K2, MAP2K1, DYRK4, FYN, CLK1, MAP2K3, STYK1, TNK2, ERBB3, MAP2K4, FGFR2, FGFR3, TESK2, TXK, MAP2K7, TYRO3, ABL1, PTK6, CSK, DYRK1B, TYK2, MET, EPHB6, TESK1, MAP2K6, FRK, PTK7, TTK, CLK4, DYRK2, EPHB2, MAP2K5, IGF1R, LMTK3, EPHA2, ABL2, FER, DYRK1A, FGFR4, JAK1, RYK, MST1R, LMTK2, SYK, SPRYD3, PBK, PTK2, INSR, PEAK1, TNK1, YES1, CLK2, CLK3, EPHB3, ROR1, EPHB4, SRC, DDR1, PRAG1, PTPN3, PTPN21, PTPN18, PTPN23, CDC14A, PTPRH, CDC14B, DUSP12, SSH1, PTPN4, MTMR3, CDKN3, CDC25B, DUSP3, PTPMT1, DUSP16, PTPN6, PTP4A1, EPM2A, DUSP22, DUSP1, DUSP4, PTPRB, PTPN12, STYXL1, PTPRA, DUSP5, DUSP6, SSH2, PTPRF, ACP1, PTPN7, DUSP11, PTPRJ, PTPRO, PTPN14, PTPRK, DUSP2, PTPDC1, EYA3, CDC25C, DUSP23, PTPN13, CDC25A, DUSP7, DUSP18, PTPN9, SSH3, PTPRM, PTPN2, PTPN11, PTP4A2, PTP4A3, DUSP8, DUSP28, PTPN1, CHMP4A, DUSP14, PADI1, ADPRH

Subsystem: Protein modification